Transport in Pseudopropionibacterium propionicum F0230a
Subsystem of EMBL GEMs Pseudopropionibacterium propionicum F0230a, a genome-scale metabolic model of Pseudopropionibacterium propionicum F0230a. It holds 67 reactions and 59 genes.
The model file names no subsystems; reactions are grouped by the subsystem or pathway that their identifiers have in BiGG, VMH, KEGG or MetaCyc, so a group may be only a fragment of its pathway.

1. 2 Phosphoglycolate transport inout via proton symport
   H+ [extracellular space] + 2-Phosphoglycolate [extracellular space] <-> 2-Phosphoglycolate [cytosol] + H+ [cytosol]

2. 3  AMP transport inout via proton symport
   3'-AMP [extracellular space] + H+ [extracellular space] <-> H+ [cytosol] + 3'-AMP [cytosol]

3. 3  CMP transport in via proton symport
   3'-cmp [extracellular space] + H+ [extracellular space] <-> H+ [cytosol] + 3'-cmp [cytosol]

4. Guanosine 3  phsophate transport inout via proton symport
   3'-GMP [extracellular space] + H+ [extracellular space] <-> H+ [cytosol] + 3'-GMP [cytosol]

5. 3  UMP transport in via proton symport
   3'-UMP [extracellular space] + H+ [extracellular space] <-> H+ [cytosol] + 3'-UMP [cytosol]

6. L arabinitol transport via passive diffusion
   L Arabinitol [extracellular space] <-> L Arabinitol [cytosol]

7. 4 aminobenzoate extracellular to cytosol
   4-Aminobenzoate [extracellular space] <-> 4-Aminobenzoate [cytosol]

8. Acetoin efflux  via ABC system
   ATP [cytosol] + H2O [cytosol] + R Acetoin [cytosol] -> ADP [cytosol] + H+ [cytosol] + Phosphate [cytosol] + R Acetoin [extracellular space]

9. ACYSBMNt
   Acetyl-cystine-bimane [cytosol] <-> Acetyl-cystine-bimane [extracellular space]

10. L-arabinose transport via proton symport
   L-Arabinose [extracellular space] + H+ [extracellular space] <-> L-Arabinose [cytosol] + H+ [cytosol]
   Genes: EL272_RS13260 [WP_014847726_1]

11. L asparagine reversible transport via proton symport
   L-Asparagine [extracellular space] + H+ [extracellular space] <-> L-Asparagine [cytosol] + H+ [cytosol]

12. Beta Alanine transport in via proton symport
   Beta-Alanine [extracellular space] + H+ [extracellular space] -> Beta-Alanine [cytosol] + H+ [cytosol]
   Genes: EL272_RS03115 [WP_014845760_1]

13. BMNt
   Bimane [cytosol] <-> Bimane [extracellular space]

14. Calcium efflux  via ABC system, EC 3.6.3, 3.6.3.8
   ATP [cytosol] + Calcium [cytosol] + H2O [cytosol] -> ADP [cytosol] + H+ [cytosol] + Phosphate [cytosol] + Calcium [extracellular space]
   Genes: WP_014845738.1

15. Cadminum transport out via antiport
   Cadmium [cytosol] + H+ [extracellular space] + Potassium [extracellular space] -> H+ [cytosol] + Potassium [cytosol] + Cadmium [extracellular space]
   Genes: WP_014847680.1

16. Choline transport via ABC system
   ATP [cytosol] + H2O [cytosol] + Choline [extracellular space] -> ADP [cytosol] + Choline [cytosol] + H+ [cytosol] + Phosphate [cytosol]
   Genes: WP_014845848.1 and EL272_RS03550 [WP_014845849_1] and EL272_RS03555 [WP_014845850_1] and WP_014845851.1

17. Citrate transport in via Ni complex
   Citrate [extracellular space] + H+ [extracellular space] + Nickel [extracellular space] -> Citrate [cytosol] + H+ [cytosol] + Nickel [cytosol]

18. Cobalt transport via ABC system
   ATP [cytosol] + H2O [cytosol] + Co2+ [extracellular space] -> ADP [cytosol] + Co2+ [cytosol] + H+ [cytosol] + Phosphate [cytosol]
   Genes: WP_014846295.1 and WP_014846296.1 and WP_014846297.1

19. L-carnitine transport via ABC system
   ATP [cytosol] + H2O [cytosol] + L-Carnitine [extracellular space] -> ADP [cytosol] + L-Carnitine [cytosol] + H+ [cytosol] + Phosphate [cytosol]
   Genes: WP_014845848.1 and EL272_RS03550 [WP_014845849_1] and EL272_RS03555 [WP_014845850_1] and WP_014845851.1

20. D-alanine transport via proton symport
   D-Alanine [extracellular space] + H+ [extracellular space] <-> D-Alanine [cytosol] + H+ [cytosol]
   Genes: EL272_RS04185 [WP_014845976_1]

21. Dextrin transport in via proton symport
   H+ [extracellular space] + Dextrin [extracellular space] -> H+ [cytosol] + Dextrin [cytosol]

22. Dipeptide transport via ABC system  cgly
   ATP [cytosol] + H2O [cytosol] + Cys-Gly [extracellular space] -> ADP [cytosol] + Cys-Gly [cytosol] + H+ [cytosol] + Phosphate [cytosol]

23. D-serine transport via proton symport
   H+ [extracellular space] + D-Serine [extracellular space] <-> H+ [cytosol] + D-Serine [cytosol]
   Genes: EL272_RS04185 [WP_014845976_1]

24. DTMP transport inout via proton symport
   DTMP [extracellular space] + H+ [extracellular space] <-> DTMP [cytosol] + H+ [cytosol]

25. Iron (II) transport via ABC system
   ATP [cytosol] + H2O [cytosol] + Fe2+ [extracellular space] -> ADP [cytosol] + Fe2+ [cytosol] + H+ [cytosol] + Phosphate [cytosol]
   Genes: WP_014845212.1 or WP_014845215.1 or (WP_014845215.1 and EL272_RS00310 [WP_041696013_1]) or (WP_014845393.1 and WP_014845394.1)

26. Iron (III) transport via ABC system, EC 3.6.3.30
   ATP [cytosol] + H2O [cytosol] + Fe3+ [extracellular space] -> ADP [cytosol] + Fe3+ [cytosol] + H+ [cytosol] + Phosphate [cytosol]
   Genes: (WP_014845393.1 and WP_014845394.1) or (WP_014845899.1 and EL272_RS05990 [WP_014846323_1] and WP_014847038.1) or (WP_014845899.1 and WP_014846404.1 and WP_014847038.1) or (WP_014845899.1 and WP_014847036.1 and WP_014847038.1) or (WP_014845899.1 and WP_014847038.1 and WP_014847796.1) or (WP_014846276.1 and EL272_RS05990 [WP_014846323_1] and WP_014847038.1) or (WP_014846276.1 and WP_014846404.1 and WP_014847038.1) or (WP_014846276.1 and WP_014847036.1 and WP_014847038.1) or (WP_014846276.1 and WP_014847038.1 and WP_014847796.1) or (EL272_RS05990 [WP_014846323_1] and EL272_RS06415 [WP_014846405_1] and WP_014847038.1) or (EL272_RS05990 [WP_014846323_1] and EL272_RS09785 [WP_014847037_1] and WP_014847038.1) or (WP_014846404.1 and EL272_RS06415 [WP_014846405_1] and WP_014847038.1) or (WP_014846404.1 and EL272_RS09785 [WP_014847037_1] and WP_014847038.1) or (EL272_RS06415 [WP_014846405_1] and WP_014847036.1 and WP_014847038.1) or (EL272_RS06415 [WP_014846405_1] and WP_014847038.1 and WP_014847796.1) or (WP_014847036.1 and EL272_RS09785 [WP_014847037_1] and WP_014847038.1) or (EL272_RS09785 [WP_014847037_1] and WP_014847038.1 and WP_014847796.1)

27. Folate transport via proton simport
   H+ [extracellular space] + Folate [extracellular space] <-> H+ [cytosol] + Folate [cytosol]

28. D galactose transport in via proton symport
   D-Galactose [extracellular space] + H+ [extracellular space] -> D-Galactose [cytosol] + H+ [cytosol]
   Genes: WP_081490289.1

29. Galactitol transport via PEP:Pyr PTS
   Phosphoenolpyruvate [cytosol] + Galactitol [extracellular space] -> Galactitol 1-phosphate [cytosol] + Pyruvate [cytosol]

30. D-galacturonate transport via proton symport, reversible
   D-Galacturonate [extracellular space] + H+ [extracellular space] <-> D-Galacturonate [cytosol] + H+ [cytosol]
   Genes: EL272_RS03565 [WP_014845852_1]

31. D-glucose transport via ABC system, EC 3.6.3.17
   ATP [cytosol] + H2O [cytosol] + D-Glucose [extracellular space] -> ADP [cytosol] + D-Glucose [cytosol] + H+ [cytosol] + Phosphate [cytosol]
   Genes: EL272_RS06930 [WP_014846501_1] and EL272_RS06935 [WP_014846502_1] and WP_014846503.1

32. D-glucuronate transport via proton symport, reversible
   D-Glucuronate [extracellular space] + H+ [extracellular space] <-> D-Glucuronate [cytosol] + H+ [cytosol]
   Genes: EL272_RS03565 [WP_014845852_1]

33. L-glutamate transport via ABC system, EC 3.6.3.21
   ATP [cytosol] + H2O [cytosol] + L-Glutamate [extracellular space] -> ADP [cytosol] + L-Glutamate [cytosol] + H+ [cytosol] + Phosphate [cytosol]
   Genes: WP_014845727.1 and EL272_RS02960 [WP_014845728_1]

34. Glycine betaine transport via ABC system
   ATP [cytosol] + H2O [cytosol] + Glycine betaine [extracellular space] -> ADP [cytosol] + Glycine betaine [cytosol] + H+ [cytosol] + Phosphate [cytosol]
   Genes: WP_014845848.1 and EL272_RS03550 [WP_014845849_1] and EL272_RS03555 [WP_014845850_1] and WP_014845851.1

35. Glycine betaine transport via proton symport, reversible
   Glycine betaine [extracellular space] + H+ [extracellular space] <-> Glycine betaine [cytosol] + H+ [cytosol]
   Genes: EL272_RS04645 [WP_014846065_1]

36. Sn-Glycerol 3-phosphate transport via ABC system, EC 3.6.3.20
   ATP [cytosol] + H2O [cytosol] + Glycerol 3-phosphate [extracellular space] -> ADP [cytosol] + Glycerol 3-phosphate [cytosol] + H+ [cytosol] + Phosphate [cytosol]
   Genes: EL272_RS00750 [WP_014845297_1] and WP_014845299.1 and EL272_RS03360 [WP_014845815_1] and EL272_RS14000 [WP_014847851_1]

37. Glycerol transport via uniport (facilitated diffusion)
   Glycerol [extracellular space] -> Glycerol [cytosol]
   Genes: EL272_RS11675 [WP_014847412_1]

38. Hexadecanoate transport via proton symport
   H+ [periplasm] + Hexadecanoate (n-C16:0) [periplasm] -> H+ [cytosol] + Hexadecanoate (n-C16:0) [cytosol]
   Genes: WP_014845452.1

39. Potassium transport via uniport (facilitated diffusion)
   Potassium [extracellular space] -> Potassium [cytosol]
   Genes: EL272_RS07885 [WP_014846666_1]

40. Lactose transport via ABC system (import)
   ATP [cytosol] + H2O [cytosol] + Lactose [extracellular space] -> ADP [cytosol] + H+ [cytosol] + Lactose [cytosol] + Phosphate [cytosol]
   Genes: EL272_RS06825 [WP_014846482_1] and WP_014846483.1 and WP_041696403.1

41. Maltose transport via ABC system, EC 3.6.3.19
   ATP [cytosol] + H2O [cytosol] + Maltose [extracellular space] -> ADP [cytosol] + H+ [cytosol] + Maltose [cytosol] + Phosphate [cytosol]
   Genes: EL272_RS06930 [WP_014846501_1] and EL272_RS06935 [WP_014846502_1] and WP_014846503.1

42. MALTHPabc
   ATP [cytosol] + H2O [cytosol] + Maltoheptaose [extracellular space] -> ADP [cytosol] + H+ [cytosol] + Maltoheptaose [cytosol] + Phosphate [cytosol]
   Genes: EL272_RS06930 [WP_014846501_1] and EL272_RS06935 [WP_014846502_1] and WP_014846503.1

43. Magnesium transport in/out via permease (no H+)
   Magnesium [extracellular space] -> Magnesium [cytosol]
   Genes: EL272_RS05605 [WP_014846250_1]

44. Manganese transport via ABC system, EC 3.6.3.35
   ATP [cytosol] + H2O [cytosol] + Mn2+ [extracellular space] -> ADP [cytosol] + H+ [cytosol] + Mn2+ [cytosol] + Phosphate [cytosol]
   Genes: WP_014845183.1 and WP_014845184.1 and WP_014845185.1 and EL272_RS00145 [WP_014845186_1]

45. Mannitol transport via PEP:Pyr PTS
   Phosphoenolpyruvate [cytosol] + D-Mannitol [extracellular space] -> D-Mannitol 1-phosphate [cytosol] + Pyruvate [cytosol]

46. Molybdate transport via ABC system, EC 3.6.3.29
   ATP [cytosol] + H2O [cytosol] + Molybdate [extracellular space] -> ADP [cytosol] + H+ [cytosol] + Molybdate [cytosol] + Phosphate [cytosol]
   Genes: WP_014847678.1

47. Sodium proton antiporter (H:NA is 2)
   Sodium [cytosol] + 2 H+ [extracellular space] -> 2 H+ [cytosol] + Sodium [extracellular space]
   Genes: WP_014847461.1

48. Pdima translocase
   Phthiocerol dimycocerosate A (Mtb) [cytosol] -> Phthiocerol dimycocerosate A (Mtb) [extracellular space]

49. Phosphate transport via ABC system, EC 3.6.3.27
   ATP [cytosol] + H2O [cytosol] + Phosphate [extracellular space] -> ADP [cytosol] + H+ [cytosol] + 2 Phosphate [cytosol]
   Genes: pstB [WP_014845568_1]

50. Phosphate transport in/out via three Na+ symporter
   3 Sodium [extracellular space] + Phosphate [extracellular space] -> 3 Sodium [cytosol] + Phosphate [cytosol]

51. L-proline transport via ABC system
   ATP [cytosol] + H2O [cytosol] + L-Proline [extracellular space] -> ADP [cytosol] + H+ [cytosol] + Phosphate [cytosol] + L-Proline [cytosol]
   Genes: WP_014845848.1 and EL272_RS03550 [WP_014845849_1] and EL272_RS03555 [WP_014845850_1] and WP_014845851.1

52. Raffinose transport in via proton symport
   H+ [extracellular space] + Raffinose [extracellular space] -> H+ [cytosol] + Raffinose [cytosol]

53. D-ribose transport via ABC system, EC 3.6.3.17
   ATP [cytosol] + H2O [cytosol] + D-Ribose [extracellular space] -> ADP [cytosol] + H+ [cytosol] + Phosphate [cytosol] + D-Ribose [cytosol]
   Genes: EL272_RS06930 [WP_014846501_1] and EL272_RS06935 [WP_014846502_1] and WP_014846503.1

54. Riboflavin transport in via proton symport
   H+ [extracellular space] + Riboflavin [extracellular space] -> H+ [cytosol] + Riboflavin [cytosol]

55. L serine reversible transport via proton symport
   H+ [extracellular space] + L-Serine [extracellular space] <-> H+ [cytosol] + L-Serine [cytosol]
   Genes: EL272_RS04185 [WP_014845976_1]

56. Thiamine transport via ABC system
   ATP [cytosol] + H2O [cytosol] + Thiamin [extracellular space] -> ADP [cytosol] + H+ [cytosol] + Phosphate [cytosol] + Thiamin [cytosol]

57. L threonine reversible transport via proton symport
   H+ [extracellular space] + L-Threonine [extracellular space] <-> H+ [cytosol] + L-Threonine [cytosol]
   Genes: WP_014846195.1

58. Trehalose  transport via ABC system
   ATP [cytosol] + H2O [cytosol] + Trehalose [extracellular space] -> ADP [cytosol] + H+ [cytosol] + Phosphate [cytosol] + Trehalose [cytosol]
   Genes: EL272_RS06930 [WP_014846501_1] and EL272_RS06935 [WP_014846502_1] and WP_014846503.1

59. Uracil transport in via proton symport
   H+ [extracellular space] + Uracil [extracellular space] -> H+ [cytosol] + Uracil [cytosol]
   Genes: WP_014845663.1

60. D-xylose transport via ABC system
   ATP [cytosol] + H2O [cytosol] + D-Xylose [extracellular space] -> ADP [cytosol] + H+ [cytosol] + Phosphate [cytosol] + D-Xylose [cytosol]
   Genes: EL272_RS06930 [WP_014846501_1] and EL272_RS06935 [WP_014846502_1] and WP_014846503.1

61. D-xylose transport in via proton symport
   H+ [extracellular space] + D-Xylose [extracellular space] -> H+ [cytosol] + D-Xylose [cytosol]
   Genes: EL272_RS12020 [WP_014847472_1]

62. Citrate transport in via Zn complex
   Citrate [extracellular space] + H+ [extracellular space] + Zinc [extracellular space] -> Citrate [cytosol] + H+ [cytosol] + Zinc [cytosol]

63. Zinc transport out via antiport
   Zinc [cytosol] + H+ [extracellular space] + Potassium [extracellular space] -> H+ [cytosol] + Potassium [cytosol] + Zinc [extracellular space]
   Genes: WP_014847680.1

64. Copper transport via ABC system, EC 3.6.3.4
   ATP [cytosol] + H2O [cytosol] + Cu2+ [extracellular space] -> ADP [cytosol] + Cu2+ [cytosol] + H+ [cytosol] + Phosphate [cytosol]
   Genes: EL272_RS01295 [WP_014845401_1]

65. Copper export via ATPase, EC 3.6.3.4
   ATP [cytosol] + Cu2+ [cytosol] + H2O [cytosol] -> ADP [cytosol] + H+ [cytosol] + Phosphate [cytosol] + Cu2+ [extracellular space]
   Genes: EL272_RS01290 [WP_014845400_1] or EL272_RS01295 [WP_014845401_1] or WP_014845806.1

66. Nitrite transport in via proton symport, reversible
   H+ [extracellular space] + Nitrite [extracellular space] <-> H+ [cytosol] + Nitrite [cytosol]
   Genes: EL272_RS03685 [WP_014845875_1]

67. Nitrate transport in via nitrite antiport
   Nitrite [cytosol] + Nitrate [extracellular space] -> Nitrate [cytosol] + Nitrite [extracellular space]
   Genes: EL272_RS03685 [WP_014845875_1]

Genes: EL272_RS13260, EL272_RS03115, WP_014845738.1, WP_014847680.1, WP_014845848.1, EL272_RS03550, EL272_RS03555, WP_014845851.1, WP_014846295.1, WP_014846296.1, WP_014846297.1, EL272_RS01295, EL272_RS01290, WP_014845806.1, EL272_RS04185, WP_014845212.1, WP_014845215.1, EL272_RS00310, WP_014845393.1, WP_014845394.1, WP_014845899.1, EL272_RS05990, WP_014847038.1, WP_014846404.1, WP_014847036.1, WP_014847796.1, WP_014846276.1, EL272_RS06415, EL272_RS09785, WP_081490289.1, EL272_RS03565, EL272_RS06930, EL272_RS06935, WP_014846503.1, WP_014845727.1, EL272_RS02960, EL272_RS04645, EL272_RS00750, WP_014845299.1, EL272_RS03360, EL272_RS14000, EL272_RS11675, WP_014845452.1, EL272_RS07885, EL272_RS06825, WP_014846483.1, WP_041696403.1, EL272_RS05605, WP_014845183.1, WP_014845184.1, WP_014845185.1, EL272_RS00145, WP_014847678.1, WP_014847461.1, EL272_RS03685, pstB, WP_014846195.1, WP_014845663.1, EL272_RS12020